B. fragilis ATCC 25285 (complicatedZ/CGP): Porphyrin and chlorophyll metabolism
Organism: an organism or community that the file does not name
31 reactions and 22 genes.
The model file names no subsystems; reactions are grouped by the subsystem or pathway that their identifiers have in BiGG, VMH, KEGG or MetaCyc, so a group may be only a fragment of its pathway.

reaction | equation | compartment | EC | gene rule | PMID
Hydroxymethylbilane hydro-lyase(cyclizing) | Hydroxymethylbilane <=> H2O + UroporphyrinogenIII | cytosol | 4.2.1.75 | IDFEBDIA_00071 | -
coproporphyrinogen-III:S-adenosyl-L-methionine oxidoreductase(decarboxylating) | 2 S-Adenosyl-L-methionine + CoproporphyrinogenIII => 2 CO2 + 2 L-Methionine + ProtoporphyrinogenIX + 2 5'-Deoxyadenosine | cytosol | 1.3.98.3, 1.3.99.22 | IDFEBDIA_01917 | -
Protoporphyrinogen-IX:oxygen oxidoreductase | 3 O2 + 2 ProtoporphyrinogenIX => 6 H2O + 2 Protoporphyrin | cytosol | 1.3.3.4 | IDFEBDIA_01916 | -
protoporphyrinogen oxidase | 3 O2 + ProtoporphyrinogenIX <=> 3 H2O2 + Protoporphyrin | cytosol | 1.3.3.4 | IDFEBDIA_01916 | -
ATP:cob(I)yrinic acid-a,c-diamide Cobeta-adenosyltransferase | ATP + H+ + Cob(I)yrinate diamide => Triphosphate + Adenosyl cobyrinate diamide | cytosol | 2.5.1.17 | IDFEBDIA_04130 or IDFEBDIA_02499 | -
adenosylcobyric acid synthase (glutamine-hydrolysing) | 4 H2O + 4 ATP + 4 L-Glutamine + Adenosyl cobyrinate diamide => 4 ADP + 4 Phosphate + 4 L-Glutamate + 4 H+ + Adenosylcobyric acid | cytosol | 6.3.5.10 | IDFEBDIA_02490 | -
L-Glutamate:tRNA(Glu) ligase (AMP-forming) | ATP + L-Glutamate + tRNA-Glu => PPi + AMP + H+ + L-Glutamyl-tRNA-Glu | cytosol | 6.1.1.17, 6.1.1.24 | IDFEBDIA_04075 | -
adenosylcobyric acid:(R)-1-aminopropan-2-yl phosphate ligase | ATP + (R)-1-Aminopropan-2-yl phosphate + Adenosylcobyric acid => ADP + Phosphate + H+ + Adenosyl cobinamide phosphate | cytosol | 6.3.1.10 | IDFEBDIA_02488 | -
Adenosyl cobinamide phosphate guanyltransferase | GTP + Adenosyl cobinamide phosphate => PPi + H+ + Adenosylcobinamide-GDP | cytosol | 2.7.7.62 | IDFEBDIA_02484 | -
Adenosylcobalamin 5'-phosphate synthase | alpha-Ribazole + Adenosylcobinamide-GDP <=> H+ + GMP + Calomide | cytosol | 2.7.8.26 | IDFEBDIA_02486 | -
adenosylcobyric acid:(R)-1-aminopropan-2-ol ligase (ADP-forming) | ATP + 1-Aminopropan-2-ol + Adenosylcobyric acid => ADP + Phosphate + H+ + Adenosyl cobinamide | cytosol | 6.3.1.10 | IDFEBDIA_02488 | -
Adenosyl cobinamide kinase | ATP + Adenosyl cobinamide => ADP + H+ + Adenosyl cobinamide phosphate | cytosol | 2.7.1.156 | IDFEBDIA_02484 | -
rxn04413 | GTP + Adenosyl cobinamide => GDP + H+ + Adenosyl cobinamide phosphate | cytosol | 2.7.1.156 | IDFEBDIA_02484 | -
L-threonine-O-3-phosphate carboxy-lyase | H+ + L-Threonine phosphate => CO2 + (R)-1-Aminopropan-2-yl phosphate | cytosol | 4.1.1.81 | IDFEBDIA_02489 | -
sirohydrochlorin cobalt-lyase | Co2+ + Sirohydrochlorin <=> 2 H+ + Cobalt-precorrin 2 | cytosol | 4.99.1.3 | IDFEBDIA_02509 | -
S-adenosyl-L-methionine:cobalt-factor-II C20-methyltransferase | S-Adenosyl-L-methionine + Cobalt-precorrin 2 <=> S-Adenosyl-homocysteine + H+ + Cobalt-factor III | cytosol | 2.1.1.151 | IDFEBDIA_02179 | -
cobalt-precorrin-4 methyltransferase | S-Adenosyl-L-methionine + Cobalt-precorrin 4 <=> S-Adenosyl-homocysteine + H+ + Cobalt-precorrin 5 | cytosol | 2.1.1.133 | IDFEBDIA_02518 | -
S-adenosyl-L-methionine:cobalt-precorrin-5B (C1)-methyltransferase | S-Adenosyl-L-methionine + Cobalt-precorrin 5B <=> S-Adenosyl-homocysteine + H+ + Cobalt-precorrin 6 | cytosol | 2.1.1.195 | IDFEBDIA_02519 | -
precorrin-3B C17-methyltransferase | S-Adenosyl-L-methionine + Cobalt-precorrin 3 <=> S-Adenosyl-homocysteine + Cobalt-precorrin 4 | cytosol | 2.1.1.131 | IDFEBDIA_02516 | -
rxn07588 | S-Adenosyl-L-methionine + Cobalt-precorrin 6B <=> S-Adenosyl-homocysteine + H+ + Cobalt-precorrin 7 | cytosol | 2.1.1.-, 2.1.1.132 | IDFEBDIA_02517 | -
S-adenosyl-L-methionine:cobalt-precorrin-7 C5-methyltransferase | S-Adenosyl-L-methionine + Cobalt-precorrin 7 <=> S-Adenosyl-homocysteine + H+ + Cobalt-precorrin 8 | cytosol | 2.1.1.289 | IDFEBDIA_02517 | -
precorrin-8X methylmutase | 2 H+ + Cobalt-precorrin 8 <=> Cobyrinate | cytosol | 5.4.1.2, 5.4.99.60 | IDFEBDIA_02516 | -
cobyrinate:L-glutamine amido-ligase (ADP-forming) | 2 H2O + 2 ATP + 2 L-Glutamine + Cobyrinate => 2 ADP + 2 Phosphate + 2 L-Glutamate + 2 H+ + Cob(II)yrinate diamide | cytosol | 6.3.5.11 | IDFEBDIA_02500 | -
S-adenosyl-L-methionine:precorrin-7 C15-methyltransferase (C-12-decarboxylating) | S-Adenosyl-L-methionine + Cobalt-precorrin 7 => CO2 + S-Adenosyl-homocysteine + Cobalt-precorrin 8 | cytosol | 2.1.1.196 | IDFEBDIA_02517 | -
precorrin-6A reductase | NADPH + H+ + Cobalt-precorrin 6 <=> NADP + Cobalt-precorrin 6B | cytosol | 1.3.1.54 | IDFEBDIA_02519 | -
cobalt-precorrin 5A acylhydrolase | H2O + Cobalt-precorrin 5 <=> Acetaldehyde + Cobalt-precorrin 5B | cytosol | 3.7.1.12 | IDFEBDIA_02518 | -
hydrogenobyrinic-acid-a,c-diamide:cobalt cobalt-ligase (ADP-forming) | H2O + ATP + Co2+ + Hydrogenobyrinate diamide => ADP + Phosphate + 2 H+ + Cob(II)yrinate diamide | cytosol | 6.6.1.2 | IDFEBDIA_02690 or IDFEBDIA_02512 | -
ATP:cobinamide Cobeta-adenosyltransferase | ATP + H+ + Cobinamide => Triphosphate + Adenosyl cobinamide | cytosol | 2.5.1.17 | IDFEBDIA_04130 or IDFEBDIA_02499 | -
ATP:cob(I)alamin Co-beta-adenosyltransferase | ATP + Cbl => Calomide + Triphosphate | cytosol | 2.5.1.17 | IDFEBDIA_04130 or IDFEBDIA_02499 | -
Nicotinate-nucleotide:dimethylbenzimidazole phospho-D-ribosyltransferase | Nicotinate ribonucleotide + Dimethylbenzimidazole <=> H+ + Niacin + alpha-Ribazole 5'-phosphate | cytosol | 2.4.2.21 | IDFEBDIA_02485 | -
alpha-ribazole 5-phosphate phosphatase | H2O + alpha-Ribazole 5'-phosphate => Phosphate + alpha-Ribazole | cytosol | 3.1.3.73 | IDFEBDIA_02487 | -

Genes: IDFEBDIA_00071, IDFEBDIA_01917, IDFEBDIA_01916, IDFEBDIA_02179, IDFEBDIA_02518, IDFEBDIA_02488, IDFEBDIA_04130, IDFEBDIA_02499, IDFEBDIA_04075, IDFEBDIA_02489, IDFEBDIA_02484, IDFEBDIA_02490, IDFEBDIA_02516, IDFEBDIA_02509, IDFEBDIA_02690, IDFEBDIA_02512, IDFEBDIA_02519, IDFEBDIA_02487, IDFEBDIA_02486, IDFEBDIA_02500, IDFEBDIA_02485, IDFEBDIA_02517